SRR9274674.asm1 (Gibbons-Lab/2021_microbiome_course_data): One carbon pool by folate
Organism: an organism or community that the file does not name
3 reactions and 4 genes.
The model file names no subsystems; reactions are grouped by the subsystem or pathway that their identifiers have in BiGG, VMH, KEGG or MetaCyc, so a group may be only a fragment of its pathway.

- 7,8-Dihydrofolate + H+ + NADH → NAD+ + 5,6,7,8-Tetrahydrofolate in the cytosol. Dihydrofolate reductase (NAD+) (EC 1.5.1.3), encoded by k141_409_90.
- S Aminomethyldihydrolipoylprotein CH6NS2X + 5,6,7,8-Tetrahydrofolate → Dihydrolipolprotein H2S2X + 5,10-Methylenetetrahydrofolate + Ammonium in the cytosol. Glycine cleavage complex (EC 2.1.2.10), encoded by k141_68_31 or (k141_443_11 and k141_68_31).
- N1-(5-Phospho-D-ribosyl)glycinamide + H2O + 5,10-Methenyltetrahydrofolate → N2-Formyl-N1-(5-phospho-D-ribosyl)glycinamide + 2 H+ + 5,6,7,8-Tetrahydrofolate in the cytosol. FGFT_1, encoded by k141_135_33.

Genes: k141_409_90, k141_135_33, k141_68_31, k141_443_11